One subsystem of SRR9206099.asm1 (Gibbons-Lab/2021_microbiome_course_data), a genome-scale metabolic model of an organism or community that the file does not name: 6 reactions and 9 genes.
The model file names no subsystems; reactions are grouped by the subsystem or pathway that their identifiers have in BiGG, VMH, KEGG or MetaCyc, so a group may be only a fragment of its pathway.

1. CHOLD3
   Choline + NADP+ => Betaine aldehyde + H+ + NADPH  (cytosol)
   Genes: k141_133_17 or k141_137_130

2. Glycine-cleavage complex, EC 1.4.4.2
   Glycine + H+ + Lipoylprotein S2X => S Aminomethyldihydrolipoylprotein CH6NS2X + CO2  (cytosol)
   Genes: k141_85_18 or (k141_112_59 and k141_85_18) or (k141_24_38 and k141_85_18) or (k141_112_59 and k141_58_6 and k141_85_18)

3. 2-Oxobutanoate dehydrogenase, cytosolic
   2-Oxobutanoate + CoA + NAD+ => CO2 + NADH + Propanoyl-CoA  (cytosol)
   Genes: k141_33_147 or k141_58_6

4. SERDA
   L-Serine => 2-aminoprop-2-enoate + H2O + H+  (cytosol)
   Genes: k141_24_88

5. APDH
   2-aminoprop-2-enoate + H2O + H+ => Ammonium + Pyruvate  (cytosol)

6. Serine racemase, EC 5.1.1.10, 5.1.1.18
   L-Serine <=> D-Serine  (cytosol)
   Genes: k141_73_5

Subsystem: Glycine, serine and threonine metabolism